One subsystem of mko_bigg_model (xinlia/BuildGEM), a genome-scale metabolic model of Methylomonas koyamae: 4 reactions.
The model file names no subsystems; reactions are grouped by the subsystem or pathway that their identifiers have in BiGG, VMH, KEGG or MetaCyc, so a group may be only a fragment of its pathway.

- Acetyl-CoA + ATP C10H12N5O13P3 + Bicarbonate -> Malonyl CoA C24H33N7O19P3S + ADP C10H12N5O10P2 + H+ + Phosphate in the cytosol. Acetyl-CoA carboxylase (EC 6.4.1.2), no gene assigned.
- Acyl carrier protein + Malonyl CoA C24H33N7O19P3S -> CoA + Malonyl-[acyl-carrier protein] in the cytosol. Malonyl-CoA-ACP transacylase (EC 2.3.1.-, 2.3.1.0, 2.3.1.39, 2.3.1.85, 2.3.1.86), no gene assigned.
- Acetyl-CoA + Malonyl-[acyl-carrier protein] + H+ -> Acetoacetyl-ACP + CoA + CO2 in the cytosol. Beta-ketoacyl-ACP synthase (2) (EC 2.3.1.180), no gene assigned.
- Acetyl-ACP + H+ + Malonyl-[acyl-carrier protein] -> Acyl carrier protein + Acetoacetyl-ACP + CO2 in the cytosol. Beta-ketoacyl-ACP synthase (EC 2.3.1.-, 2.3.1.179, 2.3.1.180, 2.3.1.41, 2.3.1.85, 2.3.1.86), no gene assigned.

Subsystem: Membrane Lipid Metabolism